One subsystem of EMBL GEMs Bifidobacterium gallinarum LMG 11586, a genome-scale metabolic model of Bifidobacterium gallinarum LMG 11586: 80 reactions and 49 genes.
The model file names no subsystems; reactions are grouped by the subsystem or pathway that their identifiers have in BiGG, VMH, KEGG or MetaCyc, so a group may be only a fragment of its pathway.

1. 2 Phosphoglycolate transport inout via proton symport
   H+ [extracellular space] + 2-Phosphoglycolate [extracellular space] ⇌ 2-Phosphoglycolate [cytosol] + H+ [cytosol]

2. L arabinitol transport via passive diffusion
   L Arabinitol [extracellular space] ⇌ L Arabinitol [cytosol]

3. Acetoin transport via ABC system
   ATP [cytosol] + H2O [cytosol] + R Acetoin [extracellular space] → ADP [cytosol] + H+ [cytosol] + Phosphate [cytosol] + R Acetoin [cytosol]

4. Agmatine/putrescine antiporter (periplasm)
   Putrescine [cytosol] + Agmatine [periplasm] ⇌ Agmatine [cytosol] + Putrescine [periplasm]
   Genes: WP_033507296.1

5. L-arabinose transport via ABC system, EC 3.6.3.17
   ATP [cytosol] + H2O [cytosol] + L-Arabinose [extracellular space] → ADP [cytosol] + L-Arabinose [cytosol] + H+ [cytosol] + Phosphate [cytosol]
   Genes: WP_033507966.1 or (WP_033506363.1 and WP_033507643.1 and ABDZ49_RS06660)

6. L aspartate reversible transport via proton symport
   L-Aspartate [extracellular space] + H+ [extracellular space] ⇌ L-Aspartate [cytosol] + H+ [cytosol]
   Genes: WP_033506733.1

7. Beta Alanine transport in via proton symport
   Beta-Alanine [extracellular space] + H+ [extracellular space] → Beta-Alanine [cytosol] + H+ [cytosol]
   Genes: WP_081929618.1

8. Calcium efflux  via ABC system, EC 3.6.3, 3.6.3.8
   ATP [cytosol] + Calcium [cytosol] + H2O [cytosol] → ADP [cytosol] + H+ [cytosol] + Phosphate [cytosol] + Calcium [extracellular space]
   Genes: WP_033507641.1

9. Citrate transport via acetate antiport
   Acetate [cytosol] + Citrate [extracellular space] → Citrate [cytosol] + Acetate [extracellular space]

10. COAt
   CoA [extracellular space] ⇌ CoA [cytosol]

11. Cys Gly transport in via symport
   Cys-Gly [extracellular space] + H+ [extracellular space] → Cys-Gly [cytosol] + H+ [cytosol]

12. Cytidine transport in via proton symport
   Cytidine [extracellular space] + H+ [extracellular space] → Cytidine [cytosol] + H+ [cytosol]

13. Diacetyl transport out via proton antiport
   H+ [extracellular space] + Diacetyl [cytosol] → H+ [cytosol] + Diacetyl [extracellular space]

14. D-alanine transport via proton symport
   D-Alanine [extracellular space] + H+ [extracellular space] ⇌ D-Alanine [cytosol] + H+ [cytosol]
   Genes: WP_033507302.1

15. Dodecanoate transport via proton symport
   Dodecanoate (n-C12:0) [periplasm] + H+ [periplasm] → Dodecanoate (n-C12:0) [cytosol] + H+ [cytosol]

16. Dextrin transport in via proton symport
   H+ [extracellular space] + Dextrin [extracellular space] → H+ [cytosol] + Dextrin [cytosol]

17. D-serine transport via proton symport
   H+ [extracellular space] + D-Serine [extracellular space] ⇌ H+ [cytosol] + D-Serine [cytosol]
   Genes: WP_033507302.1

18. Iron (II) transport via ABC system
   ATP [cytosol] + H2O [cytosol] + Fe2+ [extracellular space] → ADP [cytosol] + Fe2+ [cytosol] + H+ [cytosol] + Phosphate [cytosol]
   Genes: WP_033505360.1 or WP_033507598.1

19. Folate transport via proton simport
   H+ [extracellular space] + Folate [extracellular space] ⇌ H+ [cytosol] + Folate [cytosol]

20. Fumarate reversible transport via symport
   Fumarate [extracellular space] + H+ [extracellular space] ⇌ Fumarate [cytosol] + H+ [cytosol]

21. D-glucose transport via ABC system, EC 3.6.3.17
   ATP [cytosol] + H2O [cytosol] + D-Glucose [extracellular space] → ADP [cytosol] + D-Glucose [cytosol] + H+ [cytosol] + Phosphate [cytosol]
   Genes: WP_033507648.1 and WP_033507678.1 and WP_051917067.1

22. D-glucuronate transport via proton symport, reversible
   D-Glucuronate [extracellular space] + H+ [extracellular space] ⇌ D-Glucuronate [cytosol] + H+ [cytosol]

23. L-glutamine transport via ABC system, EC 3.6.3.21
   ATP [cytosol] + H2O [cytosol] + L-Glutamine [extracellular space] → ADP [cytosol] + L-Glutamine [cytosol] + H+ [cytosol] + Phosphate [cytosol]
   Genes: (WP_033505204.1 and WP_033505207.1 and WP_051917094.1) or (WP_033506524.1 and WP_033506526.1 and WP_033506528.1 and WP_051917094.1)

24. L-glutamate transport via ABC system, EC 3.6.3.21
   ATP [cytosol] + H2O [cytosol] + L-Glutamate [extracellular space] → ADP [cytosol] + L-Glutamate [cytosol] + H+ [cytosol] + Phosphate [cytosol]
   Genes: WP_033505205.1 and WP_033505207.1

25. L glutamate transport via proton symport  reversible
   L-Glutamate [extracellular space] + H+ [extracellular space] ⇌ L-Glutamate [cytosol] + H+ [cytosol]
   Genes: WP_033506733.1

26. Glucan transport via ATP transporter
   ATP [cytosol] + H2O [cytosol] + Beta-1,3/1,4-glucan (Barley, n=6, Glc beta1->3,4 Glc) [extracellular space] → ADP [cytosol] + H+ [cytosol] + Phosphate [cytosol] + Beta-1,3/1,4-glucan (Barley, n=6, Glc beta1->3,4 Glc) [cytosol]

27. Glucan transport via ATP transporter
   ATP [cytosol] + H2O [cytosol] + Beta-1,3/1,4-glucan (Barley, n=4, Glc beta1->3,4 Glc) [extracellular space] → ADP [cytosol] + H+ [cytosol] + Phosphate [cytosol] + Beta-1,3/1,4-glucan (Barley, n=4, Glc beta1->3,4 Glc) [cytosol]

28. Na+/glutamate symport
   L-Glutamate [extracellular space] + Sodium [extracellular space] → L-Glutamate [cytosol] + Sodium [cytosol]
   Genes: WP_033506733.1

29. Sn-Glycerol 3-phosphate transport via ABC system, EC 3.6.3.20
   ATP [cytosol] + H2O [cytosol] + Glycerol 3-phosphate [extracellular space] → ADP [cytosol] + Glycerol 3-phosphate [cytosol] + H+ [cytosol] + Phosphate [cytosol]
   Genes: WP_033506365.1 and ABDZ49_RS06660 and WP_033507897.1

30. Glycogen transport in
   Glycogen [extracellular space] → Glycogen [cytosol]

31. H2CO3TP
   Carbonic acid [extracellular space] ⇌ Carbonic acid [cytosol]

32. Bicarbonate transport via ABC
   ATP [cytosol] + H2O [cytosol] + Bicarbonate [extracellular space] → ADP [cytosol] + H+ [cytosol] + Bicarbonate [cytosol] + Phosphate [cytosol]

33. Hexadecanoate transport via proton symport
   H+ [periplasm] + Hexadecanoate (n-C16:0) [periplasm] → H+ [cytosol] + Hexadecanoate (n-C16:0) [cytosol]

34. L histidine reversible transport via proton symport
   H+ [extracellular space] + L-Histidine [extracellular space] ⇌ H+ [cytosol] + L-Histidine [cytosol]
   Genes: WP_033507296.1

35. L isoleucine reversible transport via proton symport
   H+ [extracellular space] + L-Isoleucine [extracellular space] ⇌ H+ [cytosol] + L-Isoleucine [cytosol]
   Genes: WP_051917040.1

36. Inositol transport in via proton symport
   H+ [extracellular space] + Myo-Inositol [extracellular space] ⇌ H+ [cytosol] + Myo-Inositol [cytosol]

37. Lactose transport via ABC system (import)
   ATP [cytosol] + H2O [cytosol] + Lactose [extracellular space] → ADP [cytosol] + H+ [cytosol] + Lactose [cytosol] + Phosphate [cytosol]

38. L leucine reversible transport via proton symport
   H+ [extracellular space] + L-Leucine [extracellular space] ⇌ H+ [cytosol] + L-Leucine [cytosol]
   Genes: WP_051917040.1

39. Laminoribiose transport via ABC-transporter
   ATP [cytosol] + H2O [cytosol] + Laminaribiose [extracellular space] → ADP [cytosol] + H+ [cytosol] + Phosphate [cytosol] + Laminaribiose [cytosol]

40. L malate reversible transport via proton symport
   H+ [extracellular space] + L-Malate [extracellular space] ⇌ H+ [cytosol] + L-Malate [cytosol]

41. Maltose transport via ABC system, EC 3.6.3.19
   ATP [cytosol] + H2O [cytosol] + Maltose [extracellular space] → ADP [cytosol] + H+ [cytosol] + Maltose [cytosol] + Phosphate [cytosol]
   Genes: (WP_033507010.1 and WP_033507012.1 and WP_033507895.1) or (WP_033507648.1 and WP_033507678.1 and WP_051917067.1)

42. MALTHPabc
   ATP [cytosol] + H2O [cytosol] + Maltoheptaose [extracellular space] → ADP [cytosol] + H+ [cytosol] + Maltoheptaose [cytosol] + Phosphate [cytosol]
   Genes: WP_033507648.1 and WP_033507678.1 and WP_051917067.1

43. Mannotetraose transport via ABC transporter
   ATP [cytosol] + H2O [cytosol] + Mannotetraose [extracellular space] → ADP [cytosol] + H+ [cytosol] + Phosphate [cytosol] + Mannotetraose [cytosol]

44. Magnesium transport via ABC system, EC 3.6.3.2
   ATP [cytosol] + H2O [cytosol] + Magnesium [extracellular space] → ADP [cytosol] + H+ [cytosol] + Magnesium [cytosol] + Phosphate [cytosol]
   Genes: WP_033505757.1

45. Manganese transport in via proton symport
   H+ [extracellular space] + Mn2+ [extracellular space] → H+ [cytosol] + Mn2+ [cytosol]
   Genes: WP_051917219.1

46. Sodium proton antiporter (H:NA is 2)
   Sodium [cytosol] + 2 H+ [extracellular space] → 2 H+ [cytosol] + Sodium [extracellular space]
   Genes: WP_081929381.1

47. O-antigen unit (O5) translocase
   H+ [periplasm] + Undecaprenyl diphosphate galactose-rhamnose-mannose-abequose-acetyl [cytosol] → H+ [cytosol] + Undecaprenyl diphosphate galactose-rhamnose-mannose-abequose-acetyl [periplasm]

48. O-antigen unit (O5) translocase
   Undecaprenyl diphosphate galactose-rhamnose-mannose-abequose-acetyl [periplasm] → Undecaprenyl diphosphate galactose-rhamnose-mannose-abequose-acetyl [extracellular space]

49. Ornithine transport in via proton symport
   H+ [extracellular space] + L Ornithine [extracellular space] → H+ [cytosol] + L Ornithine [cytosol]

50. L phenylalanine reversible transport via proton symport
   H+ [extracellular space] + L-Phenylalanine [extracellular space] ⇌ H+ [cytosol] + L-Phenylalanine [cytosol]
   Genes: WP_033507296.1

51. Phosphate transport via ABC system, EC 3.6.3.27
   ATP [cytosol] + H2O [cytosol] + Phosphate [extracellular space] → ADP [cytosol] + H+ [cytosol] + 2 Phosphate [cytosol]
   Genes: WP_033505308.1

52. Raffinose transport in via proton symport
   H+ [extracellular space] + Raffinose [extracellular space] → H+ [cytosol] + Raffinose [cytosol]

53. D-ribose transport via ABC system, EC 3.6.3.17
   ATP [cytosol] + H2O [cytosol] + D-Ribose [extracellular space] → ADP [cytosol] + H+ [cytosol] + Phosphate [cytosol] + D-Ribose [cytosol]
   Genes: (WP_033507648.1 and WP_033507678.1 and WP_051917067.1) or (WP_033506593.1 and WP_033506595.1 and WP_033506596.1 and WP_033506598.1)

54. Riboflavin transport in via proton symport
   H+ [extracellular space] + Riboflavin [extracellular space] → H+ [cytosol] + Riboflavin [cytosol]

55. L serine reversible transport via proton symport
   H+ [extracellular space] + L-Serine [extracellular space] ⇌ H+ [cytosol] + L-Serine [cytosol]
   Genes: WP_033507302.1

56. SKMt2
   H+ [extracellular space] + Shikimate [extracellular space] ⇌ H+ [cytosol] + Shikimate [cytosol]
   Genes: WP_033506858.1

57. Sulfate transport in via proton symport
   H+ [extracellular space] + Sulfate [extracellular space] → H+ [cytosol] + Sulfate [cytosol]

58. Sucrose transport via PEP:Pyr PTS
   Phosphoenolpyruvate [cytosol] + Sucrose [extracellular space] → Pyruvate [cytosol] + Sucrose 6-phosphate [cytosol]

59. Thiamine transport via ABC system
   ATP [cytosol] + H2O [cytosol] + Thiamin [extracellular space] → ADP [cytosol] + H+ [cytosol] + Phosphate [cytosol] + Thiamin [cytosol]

60. Trehalose  transport via ABC system
   ATP [cytosol] + H2O [cytosol] + Trehalose [extracellular space] → ADP [cytosol] + H+ [cytosol] + Phosphate [cytosol] + Trehalose [cytosol]
   Genes: WP_033507648.1 and WP_033507678.1 and WP_051917067.1

61. Trehalose transport via PEP:Pyr PTS, EC 2.7.1.69
   Phosphoenolpyruvate [cytosol] + Trehalose [extracellular space] → Pyruvate [cytosol] + Alpha,alpha'-Trehalose 6-phosphate [cytosol]

62. L tryptophan reversible transport via proton symport
   H+ [extracellular space] + L-Tryptophan [extracellular space] ⇌ H+ [cytosol] + L-Tryptophan [cytosol]
   Genes: WP_033507296.1

63. L tyrosine reversible transport via proton symport
   H+ [extracellular space] + L-Tyrosine [extracellular space] ⇌ H+ [cytosol] + L-Tyrosine [cytosol]
   Genes: WP_033507296.1

64. UMP transport in via proton symport
   H+ [extracellular space] + UMP [extracellular space] ⇌ H+ [cytosol] + UMP [cytosol]

65. Uracil transport in via proton symport
   H+ [extracellular space] + Uracil [extracellular space] → H+ [cytosol] + Uracil [cytosol]
   Genes: WP_033506125.1

66. L valine reversible transport via proton symport
   H+ [extracellular space] + L-Valine [extracellular space] ⇌ H+ [cytosol] + L-Valine [cytosol]
   Genes: WP_051917040.1

67. Xanthine transport in via proton symport
   H+ [extracellular space] + Xanthine [extracellular space] → H+ [cytosol] + Xanthine [cytosol]
   Genes: WP_033507491.1

68. Xylotriose ABC transport
   ATP [cytosol] + H2O [cytosol] + Xylotriose [extracellular space] → ADP [cytosol] + H+ [cytosol] + Phosphate [cytosol] + Xylotriose [cytosol]

69. D-xylose transport via ABC system
   ATP [cytosol] + H2O [cytosol] + D-Xylose [extracellular space] → ADP [cytosol] + H+ [cytosol] + Phosphate [cytosol] + D-Xylose [cytosol]
   Genes: (WP_033506901.1 and WP_033506903.1 and WP_034259918.1) or (WP_033507648.1 and WP_033507678.1 and WP_051917067.1)

70. Oligo-xylan ABC transport
   ATP [cytosol] + H2O [cytosol] + Xylan (4 backbone units, 1 glcur side chain) [extracellular space] → ADP [cytosol] + H+ [cytosol] + Phosphate [cytosol] + Xylan (4 backbone units, 1 glcur side chain) [cytosol]

71. Xylobiose ABC transport
   ATP [cytosol] + H2O [cytosol] + Xylobiose [extracellular space] → ADP [cytosol] + H+ [cytosol] + Phosphate [cytosol] + Xylobiose [cytosol]

72. Copper transport via ABC system, EC 3.6.3.4
   ATP [cytosol] + H2O [cytosol] + Cu2+ [extracellular space] → ADP [cytosol] + Cu2+ [cytosol] + H+ [cytosol] + Phosphate [cytosol]
   Genes: WP_081929640.1

73. Copper export via ATPase, EC 3.6.3.4
   ATP [cytosol] + Cu2+ [cytosol] + H2O [cytosol] → ADP [cytosol] + H+ [cytosol] + Phosphate [cytosol] + Cu2+ [extracellular space]
   Genes: WP_033505865.1 or WP_081929640.1

74. Formate transport in via proton symport
   Formate [extracellular space] + H+ [extracellular space] → Formate [cytosol] + H+ [cytosol]
   Genes: WP_033506317.1 or WP_051917185.1

75. Formate transport out via proton antiport
   Formate [cytosol] + H+ [extracellular space] → H+ [cytosol] + Formate [extracellular space]
   Genes: WP_051917185.1

76. Formate transport via diffusion
   Formate [cytosol] → Formate [extracellular space]
   Genes: WP_033506317.1

77. Nitrite transport in via proton symport, reversible
   H+ [extracellular space] + Nitrite [extracellular space] ⇌ H+ [cytosol] + Nitrite [cytosol]
   Genes: WP_051917185.1

78. Nitrate transport in via nitrite antiport
   Nitrite [cytosol] + Nitrate [extracellular space] → Nitrate [cytosol] + Nitrite [extracellular space]

79. Zinc transport out via antiport
   Zinc [cytosol] + H+ [extracellular space] + Potassium [extracellular space] → H+ [cytosol] + Potassium [cytosol] + Zinc [extracellular space]
   Genes: WP_033507595.1

80. Zinc transport via ABC system, EC 3.6.3.5
   ATP [cytosol] + H2O [cytosol] + Zinc [extracellular space] → ADP [cytosol] + H+ [cytosol] + Phosphate [cytosol] + Zinc [cytosol]
   Genes: WP_033505824.1 and WP_033506190.1 and WP_033506192.1

Subsystem: Transport